Cell wall in Lactiplantibacillus plantarum WCFS1
Subsystem of CA2 (SystemsBioinformatics/pub-data), a genome-scale metabolic model of Lactiplantibacillus plantarum WCFS1. It holds 8 reactions and 10 genes.
The model file names no subsystems; reactions are grouped by the subsystem or pathway that their identifiers have in BiGG, VMH, KEGG or MetaCyc, so a group may be only a fragment of its pathway.

- 2400 UDPglucose + 2400 CDPglycerol + Diglucosyl 1 2 diacylglycerol -> 4800 H+ + 2400 UDP + 2400 CMP + Lipoteichoic acid n24 linked glucose substituted in the cytosol. Lipoteichoic acid synthesis  n24   linked  glucose substituted, no gene assigned.
- 2400 UDP-N-acetyl-D-glucosamine + 2400 CDPglycerol + Diglucosyl 1 2 diacylglycerol -> 4800 H+ + 2400 UDP + 2400 CMP + Lipoteichoic acid n24 linked N acetyl D glucosamine in the cytosol. Lipoteichoic acid synthesis  n24   linked  N acetylglucosamine substituted, no gene assigned.
- 2400 ATP + 2400 H2O + 2400 D-Alanine + 2400 CDPglycerol + Diglucosyl 1 2 diacylglycerol -> 4800 H+ + 2400 AMP + 2400 Diphosphate + 2400 CMP + Lipoteichoic acid n24 linked D alanine substituted in the cytosol. Lipoteichoic acid synthesis  n24   unliked  D alanine substituted, encoded by lp_2016 and lp_2017 and lp_2018 and lp_2019.
- 2400 CDPglycerol + Diglucosyl 1 2 diacylglycerol -> 2400 H+ + 2400 CMP + Lipoteichoic acid n24 linked unsubstituted in the cytosol. Lipoteichoic acid synthesis  n24   linked  unsubstituted, no gene assigned.
- Undecaprenyl-diphospho-N-acetylmuramoyl-(N-acetylglucosamine)-L-ala-D-glu-meso-2,6-diaminopimeloyl-D-ala-D-ala -> H+ + Undecaprenyl diphosphate + Peptidoglycan subunit of Bacillus subtilis in the cytosol. Peptidoglycan subunit synthesis, no gene assigned.
- UDP-N-acetyl-D-glucosamine + 45 CDPglycerol + UDP-N-acetyl-D-mannosamine -> 46 H+ + UDP + UMP + 45 CMP + Glycerol teichoic acid n45 unlinked unsubstituted in the cytosol. Glycerol teichoic acid  n45   unlinked  unsubstituted, encoded by lp_0268 and lp_0343 and lp_0344 and lp_0564 and lp_0730 and lp_1977.
- 45 ATP + 45 H2O + 45 D-Alanine + UDP-N-acetyl-D-glucosamine + 45 CDPglycerol + UDP-N-acetyl-D-mannosamine -> 91 H+ + UDP + 45 AMP + 45 Diphosphate + UMP + 45 CMP + Glycerol teichoic acid n45 unlinked D ala substituted in the cytosol. Glycerol teichoic acid  n45   unlinked  D ala substituted, encoded by lp_0268 and lp_0343 and lp_0344 and lp_0564 and lp_0730 and lp_1977 and lp_2016 and lp_2017 and lp_2018 and lp_2019.
- H2O + 45 UDPglucose + UDP-N-acetyl-D-glucosamine + 45 CDPglycerol + UDP-N-acetyl-D-mannosamine -> 91 H+ + 46 UDP + UMP + 45 CMP + Glycerol teichoic acid n45 unlinked glucose substituted in the cytosol. Glycerol teichoic acid  n45   unlinked  glucose substituted, encoded by lp_0268 and lp_0343 and lp_0344 and lp_0564 and lp_0730 and lp_1977.